Path2Models BMID000000140241: Reactions with no subsystem (part 2 of 5)
Organism: Syntrophus aciditrophicus (strain SB)
637 reactions and 452 genes.

130. MNXR63900_i, EC 1.1.5.3
   L-glutamine residue + sn-glycerol 3-phosphate(2-) <-> an ubiquinol + glycerone phosphate  (intracellular)

131. MNXR63906_i, EC 1.10.3.-
   4 H(+) + 2 H2O + 2 L-glutamine residue <-> 4 H(+) + 2 an ubiquinol + dioxygen  (intracellular)
   Genes: MetaCyc_GHXT_1909_MONOMER or MetaCyc_GHXT_1910_MONOMER

132. MNXR62587_i, EC 1.10.3.10, 1.10.3.11
   5 H(+) + 2 H2O + 2 L-glutamine residue <-> 5 H(+) + 2 an ubiquinol + dioxygen  (intracellular)
   Genes: MetaCyc_GHXT_1909_MONOMER or MetaCyc_GHXT_1910_MONOMER

133. MNXR61961_i, EC 1.1.5.2
   beta-D-glucose + L-glutamine residue <-> an ubiquinol + D-glucono-1,5-lactone  (intracellular)
   Genes: MetaCyc_GHXT_1854_MONOMER

134. MNXR62271_i, EC 1.1.5.5
   ethanol + L-glutamine residue <-> an ubiquinol + acetaldehyde  (intracellular)
   Genes: MetaCyc_GHXT_43_MONOMER

135. MNXR64189_i, EC 1.3.5.1
   succinate(2-) + L-glutamine residue <-> an ubiquinol + fumarate(2-)  (intracellular)
   Genes: MetaCyc_GHXT_1261_MONOMER

136. MNXR63948_i, EC 1.3.5.2, 1.3.99.11
   (S)-dihydroorotate + L-glutamine residue <-> an ubiquinol + orotate  (intracellular)
   Genes: MetaCyc_GHXT_1349_MONOMER

137. MNXR52112_i, EC 1.3.5.4
   succinate(2-) + a menaquinone <-> a menaquinol + fumarate(2-)  (intracellular)
   Genes: MetaCyc_GHXT_1261_MONOMER

138. MNXR52452_i, EC 1.1.5.4
   a menaquinol + oxaloacetate <-> a menaquinone + (S)-malate  (intracellular)

139. MNXR63934_i, EC 1.3.5.3
   protoporphyrinogen(2-) + 3 a menaquinone <-> 3 a menaquinol + Protoporphyrin  (intracellular)

140. MNXR37177_i, EC 1.1.5.4
   a quinone + (S)-malate <-> a quinol + oxaloacetate  (intracellular)
   Genes: MetaCyc_GHXT_1518_MONOMER

141. MNXR6776_i, EC 4.1.1.31
   oxaloacetate + phosphate <-> bicarbonate + phosphoenolpyruvate  (intracellular)

142. R07641 (MNXR1067_i), EC 6.3.4.16, 6.3.5.5
   2 H(+) + carbamoyl phosphate(2-) + 2 ADP + phosphate <-> NH4(+) + 2 ATP + bicarbonate  (intracellular)
   Genes: MetaCyc_GHXT_228_MONOMER or MetaCyc_GHXT_3101_MONOMER or MetaCyc_GHXT_3103_MONOMER

143. MNXR20175_i, EC 6.3.4.14
   H(+) + a carboxylated-biotinylated [BCCP dimer] + ADP + phosphate <-> ATP + bicarbonate + a biotinylated [BCCP dimer]  (intracellular)

144. MNXR62331_i, EC 1.2.1.27
   H(+) + NADH(2-) + bicarbonate + propanoyl-CoA <-> CoA + H2O + NAD(+) + (S)-methylmalonate semialdehyde  (intracellular)
   Genes: MetaCyc_GHXT_1446_MONOMER

145. RXN-14056
   (R)-methylmalonate-semialdehyde <-> (S)-methylmalonate semialdehyde  (intracellular)

146. 2-Propyn-1-al:NAD+ oxidoreductase (MNXR15207_i), EC 1.2.1.3
   H2O + prop-2-ynal + NAD(+) <-> 2 H(+) + NADH(2-) + propynoate  (intracellular)
   Genes: SYN_00265

147. Fe2+:NAD+ oxidoreductase (MNXR7459_i), EC 1.16.1.2, 1.16.1.7
   H(+) + 2 Fe(2+) + NAD(+) <-> NADH(2-) + 2 Fe(3+)  (intracellular)
   Genes: MetaCyc_GHXT_1091_MONOMER

148. MNXR22215_i
   2 Fe(2+) + 2 dioxygen <-> 2 Fe(3+) + 2 superoxide  (intracellular)

149. MNXR62621_i
   H(+) + Fe(2+) + hydrogen peroxide <-> Fe(3+) + H2O + hydroxyl  (intracellular)

150. MNXR62372_i
   H(+) + 8-oxo-dGTP <-> dGTP(3-) + hydroxyl  (intracellular)

151. MNXR62371_i
   H(+) + 8-oxo-GTP <-> GTP + hydroxyl  (intracellular)

152. MNXR24366_i
   H2O + dGTP(3-) + an oxidized flavodoxin <-> a reduced flavodoxin + GTP  (intracellular)

153. RXN-13837
   7-oxoheptanoyl-[acyl-carrier-protein]: + an oxidized flavodoxin + H2O <-> a pimelyl-[acp] + a reduced flavodoxin + H(+)  (intracellular)

154. RXN-13834
   acyl-[acyl-carrier protein] + 2 a reduced flavodoxin + 3 dioxygen <-> a pimelyl-[acp] + an n-alkanal + 2 an oxidized flavodoxin + 3 H2O + H(+)  (intracellular)

155. MNXR37414_i, EC 2.3.1.47
   H(+) + a pimelyl-[acp] + L-alanine zwitterion <-> 8-amino-7-oxononanoic acid zwitterion + CO(2) + holo-[acyl-carrier protein]  (intracellular)
   Genes: MetaCyc_GHXT_208_MONOMER

156. acyl-ACP:sn-glycerol-3-phosphate 1-O-acyltransferase (MNXR61130_i), EC 2.3.1.15
   sn-glycerol 3-phosphate(2-) + acyl-[acyl-carrier protein] <-> 1-acyl-sn-glycerol 3-phosphate + holo-[acyl-carrier protein]  (intracellular)

157. MNXR63931_i, EC 2.3.1.51
   a 1,2-diacylglycerol-3-phosphate + holo-[acyl-carrier protein] <-> 1-acyl-sn-glycerol 3-phosphate + a 2,3,4-saturated fatty acyl-[acp]  (intracellular)
   Genes: MetaCyc_GHXT_276_MONOMER

158. acyl-ACP:1-acyl-sn-glycerol-3-phosphate 2-O-acyltransferase (MNXR61131_i), EC 2.3.1.51
   a 1,2-diacylglycerol-3-phosphate + holo-[acyl-carrier protein] <-> 1-acyl-sn-glycerol 3-phosphate + acyl-[acyl-carrier protein]  (intracellular)
   Genes: MetaCyc_GHXT_276_MONOMER

159. RXN-13835
   acyl-[acyl-carrier protein] + a reduced flavodoxin + dioxygen <-> a 7-hydroxy-long-chain acyl-[acp]: + an oxidized flavodoxin + H2O  (intracellular)

160. RXN-13991
   a 7,8-dihydroxy-long-chain acyl-[acp]: + dioxygen + a reduced flavodoxin <-> 7-oxoheptanoyl-[acyl-carrier-protein]: + an n-alkanal + 2 H2O + an oxidized flavodoxin  (intracellular)

161. RXN-13836
   a 7-hydroxy-long-chain acyl-[acp]: + a reduced flavodoxin + dioxygen <-> a 7,8-dihydroxy-long-chain acyl-[acp]: + an oxidized flavodoxin + H2O  (intracellular)

162. MNXR24365_i
   H2O + dATP + an oxidized flavodoxin <-> ATP + a reduced flavodoxin  (intracellular)

163. MNXR24363_i
   H2O + dCTP(3-) + an oxidized flavodoxin <-> a reduced flavodoxin + CTP(3-)  (intracellular)

164. MNXR24364_i
   H2O + an oxidized flavodoxin + dUTP(3-) <-> UTP (3-) + a reduced flavodoxin  (intracellular)

165. MNXR49917_i, EC 1.97.1.4
   S-adenosyl-L-methionine + a reduced flavodoxin + a [formate C acetyltransferase]-glycine <-> a [formate C acetyltransferase]-glycin -2-yl radical + a flavodoxin semiquinone + 5'-deoxyadenosine + L-methionine zwitterion  (intracellular)
   Genes: MetaCyc_GHXT_1274_MONOMER or MetaCyc_GHXT_1817_MONOMER or MetaCyc_GHXT_2521_MONOMER

166. MNXR57578_i, EC 4.1.99.19
   2 H(+) + 2-iminoacetate + 5'-deoxyadenosine + L-methionine zwitterion + 4-methylphenol + an oxidized electron acceptor <-> S-adenosyl-L-methionine + AH2 + L-tyrosine zwitterion  (intracellular)
   Genes: MetaCyc_GHXT_2024_MONOMER

167. succinate:acceptor oxidoreductase (MNXR56677_i), EC 1.3.99.1
   AH2 + fumarate(2-) <-> succinate(2-) + an oxidized electron acceptor  (intracellular)
   Genes: MetaCyc_GHXT_1261_MONOMER

168. formate:acceptor oxidoreductase (MNXR57340_i), EC 1.1.99.33
   H(+) + formate + an oxidized electron acceptor <-> CO(2) + AH2  (intracellular)
   Genes: MetaCyc_GHXT_144_MONOMER or MetaCyc_GHXT_145_MONOMER or MetaCyc_GHXT_1104_MONOMER or MetaCyc_GHXT_1105_MONOMER or MetaCyc_GHXT_3055_MONOMER or MetaCyc_GHXT_3056_MONOMER

169. MNXR63289_i
   H(+) + 2-acetyllactate + an oxidized electron acceptor <-> CO(2) + butane-2,3-dione + AH2  (intracellular)

170. NADH:acceptor oxidoreductase (MNXR56309_i), EC 1.6.99.3, 1.6.99.5
   H(+) + NADH(2-) + an oxidized electron acceptor <-> AH2 + NAD(+)  (intracellular)
   Genes: MetaCyc_GHXT_732_MONOMER

171. ammonia:acceptor oxidoreductase (MNXR56715_i), EC 1.7.99.1
   AH2 + hydroxylamine <-> NH4(+) + H2O + an oxidized electron acceptor  (intracellular)
   Genes: MetaCyc_GHXT_470_MONOMER or MetaCyc_GHXT_2880_MONOMER

172. MNXR63676_i
   AH2 + benzoylsuccinyl-CoA <-> 2-carboxymethyl-3-hydroxyphenylpropionyl-CoA + an oxidized electron acceptor  (intracellular)
   Genes: MetaCyc_GHXT_1960_MONOMER

173. MNXR58298_i, EC 1.2.99.2
   H2O + carbon monoxide + an oxidized electron acceptor <-> CO(2) + AH2  (intracellular)
   Genes: MetaCyc_GHXT_2974_MONOMER

174. MNXR62000_i
   pyruvate + AH2 <-> (S)-lactate + an oxidized electron acceptor  (intracellular)
   Genes: MetaCyc_GHXT_1518_MONOMER

175. hydrogen:(acceptor) oxidoreductase (MNXR57817_i), EC 1.12.1.2, 1.12.2.1, 1.12.99.6
   AH2 <-> an oxidized electron acceptor + H2  (intracellular)

176. MNXR62680_i, EC 1.3.99.-
   AH2 + (2E)-3-[(3aS,4S,5R,7aS)-5-hydroxy-7a-methyl-1-oxo-octahydro-1H-inden-4-yl]prop-2-enoyl-CoA <-> 5-hydroxy-3-[(3aS,4S,5R,7aS)-7a-methyl-1,5-dioxo-octahydro-1H-inden-4-yl]propanoyl-CoA + an oxidized electron acceptor  (intracellular)
   Genes: MetaCyc_GHXT_1096_MONOMER

177. MNXR22342_i, EC 1.1.1.145
   H(+) + NADPH + 3-[(3aS,4S,7aS)-7a-methyl-1,5-dioxo-octahydro-1H-inden-4-yl]propanoyl-CoA <-> 5-hydroxy-3-[(3aS,4S,5R,7aS)-7a-methyl-1,5-dioxo-octahydro-1H-inden-4-yl]propanoyl-CoA + NADP(+)  (intracellular)

178. MNXR3146_i, EC 1.1.1.86
   H(+) + (S)-2-hydroxy-2-ethyl-3-oxobutanoate + NADPH <-> (2R,3R)-2,3-dihydroxy-3-methylpentanoate + NADP(+)  (intracellular)
   Genes: MetaCyc_GHXT_3024_MONOMER

179. MNXR20331_i, EC 1.3.1.10
   H(+) + a trans-2-enoyl-[acyl-carrier protein] + NADPH <-> NADP(+) + a 2,3,4-saturated fatty acyl-[acp]  (intracellular)

180. MNXR36837_i, EC 2.3.1.41
   CO(2) + a 3-oxoacyl-[acp] + holo-[acyl-carrier protein] <-> a 2,3,4-saturated fatty acyl-[acp] + a malonyl-[acp]  (intracellular)
   Genes: MetaCyc_GHXT_191_MONOMER or MetaCyc_GHXT_206_MONOMER or MetaCyc_GHXT_387_MONOMER or MetaCyc_GHXT_388_MONOMER or MetaCyc_GHXT_3034_MONOMER or MetaCyc_GHXT_3038_MONOMER

181. MNXR20330_i, EC 1.3.1.9
   H(+) + NADH(2-) + a trans-2-enoyl-[acyl-carrier protein] <-> a 2,3,4-saturated fatty acyl-[acp] + NAD(+)  (intracellular)

182. 3-Methylbutanol:NAD(P) oxidoreductase (MNXR16261_i), EC 1.1.1.1, 1.1.1.265
   H(+) + NADH(2-) + 3-methylbutanal <-> isoamylol + NAD(+)  (intracellular)
   Genes: MetaCyc_GHXT_43_MONOMER or MetaCyc_GHXT_378_MONOMER

183. RXN66-478
   phytol + NAD(+) <-> phytenal: C20H38O + NADH(2-) + H(+)  (intracellular)
   Genes: MetaCyc_GHXT_43_MONOMER or MetaCyc_GHXT_378_MONOMER

184. MNXR21100_i, EC 1.1.1.1
   H(+) + NADH(2-) + 3-methoxy-4-hydroxyphenylglycolaldehyde <-> 3-methoxy-4-hydroxyphenylglycol + NAD(+)  (intracellular)
   Genes: MetaCyc_GHXT_43_MONOMER or MetaCyc_GHXT_378_MONOMER

185. Secondary_alcohol:NAD+ oxidoreductase (MNXR8926_i), EC 1.1.1.1, 1.1.1.-
   H(+) + NADH(2-) + ketone <-> a secondary alcohol + NAD(+)  (intracellular)
   Genes: MetaCyc_GHXT_43_MONOMER or MetaCyc_GHXT_378_MONOMER

186. RXN-13909
   q-10-formyldihydrofolate: C20H19N7O7 + NADH(2-) + H(+) <-> 10-formyltetrahydrofolate(2-) + NAD(+)  (intracellular)
   Genes: MetaCyc_GHXT_2804_MONOMER

187. MNXR62026_i, EC 2.1.2.9
   (6S)-5,6,7,8-tetrahydrofolate + N-formylmethionyl-tRNA(fMet) <-> 10-formyltetrahydrofolate(2-) + L-methionyl-tRNA(fMet)  (intracellular)
   Genes: MetaCyc_GHXT_978_MONOMER

188. MNXR64215_i, EC 1.1.1.-
   H2O + 2 NAD(+) + UDP-N-acetyl-alpha-D-mannosamine <-> 3 H(+) + 2 NADH(2-) + UDP-N-acetyl-beta-D-mannosaminouronate  (intracellular)
   Genes: MetaCyc_GHXT_425_MONOMER

189. MNXR56888_i, EC 2.4.1.180
   H(+) + UDP + beta-D-ManNAcA-(1->4)-alpha-D-GlcNAc-1-diphospho-ditrans,octacis-undecaprenol <-> N-acetyl-D-glucosaminyldiphospho-ditrans,octacis-undecaprenol + UDP-N-acetyl-beta-D-mannosaminouronate  (intracellular)
   Genes: MetaCyc_GHXT_440_MONOMER

190. UDP-N-acetyl-D-glucosamine:undecaprenyl-phosphate N-acetyl-D-glucosamine phosphotransferase (MNXR39721_i), EC 2.7.8.33
   UDP-N-acetyl-alpha-D-glucosamine(2-) + ditrans,octacis-undecaprenyl phosphate <-> N-acetyl-D-glucosaminyldiphospho-ditrans,octacis-undecaprenol + UMP(2-)  (intracellular)
   Genes: MetaCyc_GHXT_442_MONOMER

191. MNXR62269_i, EC 2.7.8.-
   UDP-N-acetylmuramoyl-L-alanyl-D-glutamyl-6-carboxy-L-lysyl-D-alanyl-D-alanine + trans,octacis-decaprenyl phosphate <-> N-acetylmuramoyl-pentapeptide-diphospho-decaprenol + UMP(2-)  (intracellular)
   Genes: MetaCyc_GHXT_692_MONOMER

192. MNXR62270_i, EC 2.4.1.227
   H(+) + N-acetylglucosamine--N-acetylmuramyl-(pentapeptide) pyrophosphoryl-decaprenol + UDP <-> N-acetylmuramoyl-pentapeptide-diphospho-decaprenol + UDP-N-acetyl-alpha-D-glucosamine(2-)  (intracellular)
   Genes: MetaCyc_GHXT_695_MONOMER

193. MNXR61584_i, EC 2.4.1.56
   UDP + a N-acetyl-D-glucosaminyl-lipopolysaccharide <-> a lipopolysaccharide + UDP-N-acetyl-alpha-D-glucosamine(2-)  (intracellular)
   Genes: MetaCyc_GHXT_439_MONOMER or MetaCyc_GHXT_2868_MONOMER or MetaCyc_GHXT_2323_MONOMER

194. MNXR62354_i, EC 2.4.1.227
   H(+) + N-acetylmuramoyl-L-alanyl-D-glutamyl-L-lysyl-D-alanine-diphosphoundecaprenyl-N-acetylglucosamine + UDP <-> N-acetylmuramoyl-L-alanyl-γ-D-glutamyl-L-lysyl- D-alanyl-diphosphoundecaprenol + UDP-N-acetyl-alpha-D-glucosamine(2-)  (intracellular)
   Genes: MetaCyc_GHXT_695_MONOMER

195. MNXR37391_i, EC 2.7.8.13
   ditrans,octacis-undecaprenyl phosphate + UDP-N-acetylmuramoyl-L-alanyl-γ-D-glutamyl-L-lysyl-D-alanine <-> N-acetylmuramoyl-L-alanyl-γ-D-glutamyl-L-lysyl- D-alanyl-diphosphoundecaprenol + UMP(2-)  (intracellular)
   Genes: MetaCyc_GHXT_692_MONOMER

196. MNXR36198_i, EC 2.7.8.13
   UDP-N-acetylmuramoyl-L-alanyl-gamma-D-glutamyl-L-lysyl-D-alanyl-D-alanine(3-) + ditrans,octacis-undecaprenyl phosphate <-> undecaprenyldiphosphonato-N-acetylmuramoyl-L-alanyl-D-gamma-glutamyl-L-lysyl-D-alanyl-D-alanine + UMP(2-)  (intracellular)
   Genes: MetaCyc_GHXT_692_MONOMER

197. MNXR61617_i, EC 2.7.8.6
   UMP(2-) + α-D-galactosyl-diphosphoundecaprenol <-> ditrans,octacis-undecaprenyl phosphate + UDP-alpha-D-galactose  (intracellular)
   Genes: MetaCyc_GHXT_406_MONOMER or MetaCyc_GHXT_2644_MONOMER

198. RXN-14025
   UMP(2-) + H2O <-> uridine + phosphate  (intracellular)

199. MNXR6175_i, EC 3.2.2.3
   H2O + uridine <-> uracil + aldehydo-D-ribose  (intracellular)

200. MNXR24255_i
   beta-D-ribose <-> aldehydo-D-ribose  (intracellular)

201. MNXR62118_i, EC 2.7.1.15
   H(+) + ADP + D-ribose 5-phosphate <-> aldehydo-D-ribose + ATP  (intracellular)
   Genes: MetaCyc_GHXT_1975_MONOMER

202. MNXR5507_i, EC 3.2.2.-
   H2O + cytidine <-> aldehydo-D-ribose + cytosine  (intracellular)

203. MNXR24172_i, EC 3.2.2.1
   H2O + guanosine <-> aldehydo-D-ribose + guanine  (intracellular)

204. MNXR63854_i, EC 2.4.2.29
   7-ammoniomethyl-7-deazaguanine + a guanine34 in tRNA <-> a 7-aminomethyl-7-deazaguanosine34 in tRNA + guanine  (intracellular)
   Genes: MetaCyc_GHXT_2251_MONOMER

205. MNXR24120_i, EC 2.4.99.17
   2 H(+) + an epoxyqueuosine34 in tRNA + adenine + L-methionine zwitterion <-> a 7-aminomethyl-7-deazaguanosine34 in tRNA + S-adenosyl-L-methionine  (intracellular)
   Genes: MetaCyc_GHXT_2250_MONOMER

206. MNXR62389_i, EC 2.1.1.197
   S-adenosyl-L-homocysteine + malonyl-CoA methyl ester <-> S-adenosyl-L-methionine + malonyl-CoA  (intracellular)

207. MNXR63875_i, EC 6.4.1.2
   a biotinylated [BCCP dimer] + malonyl-CoA <-> a carboxylated-biotinylated [BCCP dimer] + acetyl-CoA(4-)  (intracellular)

208. MNXR63213_i, EC 2.3.1.174
   CoA + 3-oxoadipyl-CoA(5-) <-> acetyl-CoA(4-) + succinyl-CoA  (intracellular)
   Genes: MetaCyc_GHXT_2688_MONOMER

209. MNXR64155_i, EC 2.8.3.5
   acetoacetate + succinyl-CoA <-> succinate(2-) + acetoacetyl-CoA  (intracellular)
   Genes: MetaCyc_GHXT_453_MONOMER

210. MNXR61851_i, EC 2.3.1.9
   CoA + acetoacetyl-CoA <-> 2 acetyl-CoA(4-)  (intracellular)
   Genes: MetaCyc_GHXT_2688_MONOMER or MetaCyc_GHXT_3051_MONOMER

211. MNXR62625_i, EC 2.3.1.9
   CoA + β-ketovaleryl-CoA <-> acetyl-CoA(4-) + propanoyl-CoA  (intracellular)
   Genes: MetaCyc_GHXT_2688_MONOMER or MetaCyc_GHXT_3051_MONOMER

212. MNXR61479_i, EC 1.2.7.2
   CO(2) + reduced ferredoxin + propanoyl-CoA <-> CoA + 2-oxobutanoate + oxidized ferredoxin  (intracellular)
   Genes: MetaCyc_GHXT_888_MONOMER or MetaCyc_GHXT_889_MONOMER

213. plastocyanin:ferredoxin oxidoreductase (light-dependent) (MNXR61180_i), EC 1.97.1.12
   reduced ferredoxin + an oxidized plastocyanin <-> oxidized ferredoxin + hnu + a reduced plastocyanin  (intracellular)

214. MNXR26753_i, EC 1.10.3.9
   2 plastoquinol-9 + dioxygen <-> 2 plastoquinone-9 + 2 H2O + 4 hnu  (intracellular)

215. Plastoquinol:oxidized-plastocyanin oxidoreductase (MNXR60778_i), EC 1.10.9.1, 1.10.99.1
   2 H(+) + plastoquinol-9 + 2 an oxidized plastocyanin <-> 4 H(+) + plastoquinone-9 + 2 a reduced plastocyanin  (intracellular)

216. hydrogen:NAD+, ferredoxin oxidoreductase (MNXR57497_i), EC 1.12.1.4
   5 H(+) + NADH(2-) + 2 reduced ferredoxin <-> 2 oxidized ferredoxin + NAD(+) + 2 H2  (intracellular)
   Genes: MetaCyc_GHXT_126_MONOMER

217. hydrogen:ferredoxin oxidoreductase (MNXR56779_i), EC 1.12.7.2, 1.12.99.-
   2 H(+) + reduced ferredoxin <-> oxidized ferredoxin + H2  (intracellular)
   Genes: MetaCyc_GHXT_126_MONOMER

218. MNXR57132_i, EC 1.2.7.4
   H(+) + CO(2) + reduced ferredoxin <-> oxidized ferredoxin + H2O + carbon monoxide  (intracellular)

219. MNXR61853_i, EC 2.3.1.169
   CoA + a [methyl-Co(III) corrinoid Fe-S protein] + carbon monoxide <-> acetyl-CoA(4-) + a [Co(I) corrinoid Fe-S protein]  (intracellular)
   Genes: MetaCyc_GHXT_463_MONOMER or MetaCyc_GHXT_465_MONOMER or MetaCyc_GHXT_1080_MONOMER or MetaCyc_GHXT_1980_MONOMER or MetaCyc_GHXT_2218_MONOMER or MetaCyc_GHXT_2240_MONOMER

220. MNXR20546_i, EC 2.1.1.258
   5-methyltetrahydrofolate(2-) + a [Co(I) corrinoid Fe-S protein] <-> (6S)-5,6,7,8-tetrahydrofolate + a [methyl-Co(III) corrinoid Fe-S protein]  (intracellular)

221. R09093 (MNXR18591_i)
   (6R)-5,10-methylenetetrahydrofolate + H2O <-> formaldehyde + (6S)-5,6,7,8-tetrahydrofolate  (intracellular)

222. methanol:hydrogen-peroxide oxidoreductase (MNXR4427_i), EC 1.11.1.21, 1.11.1.6, 1.11.1.7
   2 H2O + formaldehyde <-> methanol + hydrogen peroxide  (intracellular)
   Genes: SYN_02396

223. MNXR62022_i, EC 3.1.1.61
   methanol + peptidyl-glutamate <-> a protein-L-glutamate--O5-methyl-ester + H2O  (intracellular)
   Genes: MetaCyc_GHXT_707_MONOMER or MetaCyc_GHXT_1223_MONOMER

224. MNXR61903_i, EC 2.1.1.80
   S-adenosyl-L-methionine + peptidyl-glutamate <-> a protein-L-glutamate--O5-methyl-ester + S-adenosyl-L-homocysteine  (intracellular)
   Genes: MetaCyc_GHXT_703_MONOMER or MetaCyc_GHXT_1217_MONOMER

225. MNXR57390_i, EC 2.1.1.176
   H(+) + 5-methylcytosine967 in 16S rRNA + S-adenosyl-L-homocysteine <-> cytosine967 in 16S rRNA + S-adenosyl-L-methionine  (intracellular)
   Genes: MetaCyc_GHXT_977_MONOMER

226. S-Adenosyl-L-methionine:unsaturated-phospholipid methyltransferase (cyclizing) (MNXR19362_i), EC 2.1.1.79
   H(+) + S-adenosyl-L-homocysteine + a phospholipid cyclopropane fatty acid <-> a phospholipid olefinic fatty acid + S-adenosyl-L-methionine  (intracellular)
   Genes: MetaCyc_GHXT_3057_MONOMER

227. MNXR19361_i, EC 2.1.1.77
   H(+) + S-adenosyl-L-homocysteine + a protein L-β-isoaspartate α-methyl ester <-> S-adenosyl-L-methionine + a [protein]-L-β-isoaspartate  (intracellular)
   Genes: MetaCyc_GHXT_2015_MONOMER

228. MNXR24277_i
   S-adenosyl-L-homocysteine + a methylated ribosomal protein L11 <-> S-adenosyl-L-methionine + a non-methylated ribosomal protein L11  (intracellular)
   Genes: MetaCyc_GHXT_580_MONOMER

229. MNXR710_i, EC 2.1.1.163
   H(+) + S-adenosyl-L-homocysteine + menaquinol-8 <-> S-adenosyl-L-methionine + 2-demethylmenaquinol-8  (intracellular)
   Genes: MetaCyc_GHXT_2764_MONOMER

230. MNXR55224_i, EC 2.5.1.74
   H(+) + 1,4-dihydroxy-2-naphthoate + all-trans-Octaprenyl diphosphate <-> diphosphate(3-) + CO(2) + 2-demethylmenaquinol-8  (intracellular)
   Genes: MetaCyc_GHXT_1517_MONOMER or MetaCyc_GHXT_2030_MONOMER or MetaCyc_GHXT_2872_MONOMER

231. MNXR22038_i
   H(+) + a reduced hydrogenase 3 + CO(2) <-> an oxidized hydrogenase 3 + formate  (intracellular)
   Genes: MetaCyc_GHXT_144_MONOMER or MetaCyc_GHXT_145_MONOMER or MetaCyc_GHXT_1104_MONOMER or MetaCyc_GHXT_1105_MONOMER or MetaCyc_GHXT_3055_MONOMER or MetaCyc_GHXT_3056_MONOMER

232. MNXR62576_i
   2 H(+) + a reduced hydrogenase 3 <-> an oxidized hydrogenase 3 + H2  (intracellular)

233. Reduced ferredoxin:dinitrogen oxidoreductase (ATP-hydrolysing) (MNXR59109_i), EC 1.18.6.1
   H2 <-> 2 H(+) + 2 e(-)  (intracellular)
   Genes: MetaCyc_GHXT_482_MONOMER or MetaCyc_GHXT_1428_MONOMER or MetaCyc_GHXT_2902_MONOMER or MetaCyc_GHXT_3083_MONOMER

234. MNXR64198_i
   thioredoxin <-> thioredoxin disulfide + 2 e(-)  (intracellular)

235. acetyl-phosphate ammonia:thioredoxin disulfide oxidoreductase(glycine-forming) (MNXR8038_i), EC 1.21.4.2
   H(+) + thioredoxin + glycine + phosphate <-> thioredoxin disulfide + NH4(+) + H2O + acetyl phosphate(2-)  (intracellular)
   Genes: MetaCyc_GHXT_2335_MONOMER

236. Cystathionine L-homocysteine-lyase (deaminating) (MNXR14767_i), EC 4.4.1.8
   H2O + cystathionine <-> homocysteine zwitterion + NH4(+) + pyruvate  (intracellular)
   Genes: SYN_01966

237. MNXR2930_i, EC 2.1.1.10
   H(+) + 2 L-methionine zwitterion <-> S-methyl-L-methionine zwitterion + homocysteine zwitterion  (intracellular)
   Genes: MetaCyc_GHXT_65_MONOMER

238. pyridoxal 5'-phosphate synthase (glutamine hydrolyzing) (MNXR57584_i), EC 4.3.3.6
   H(+) + pyridoxal 5'-phosphate + 4 H2O + phosphate <-> NH4(+) + D-glyceraldehyde 3-phosphate + D-ribose 5-phosphate  (intracellular)
   Genes: MetaCyc_GHXT_3046_MONOMER

239. pyridoxal 5'-phosphate synthase (glutamine hydrolyzing) (MNXR59040_i), EC 4.3.3.6
   H(+) + pyridoxal 5'-phosphate + 3 H2O + L-glutamate + phosphate <-> L-glutamine zwitterion + D-glyceraldehyde 3-phosphate + D-ribose 5-phosphate  (intracellular)
   Genes: MetaCyc_GHXT_3046_MONOMER

240. MNXR22555_i, EC 1.2.1.3
   H2O + D-glyceraldehyde 3-phosphate + NAD(+) <-> 2 H(+) + NADH(2-) + 3-phospho-D-glycerate  (intracellular)
   Genes: MetaCyc_GHXT_1446_MONOMER

241. MNXR22914_i, EC 1.1.1.1
   H(+) + NADH(2-) + 3-methylthiopropanal <-> 3-methylthiopropanol + NAD(+)  (intracellular)
   Genes: MetaCyc_GHXT_43_MONOMER or MetaCyc_GHXT_378_MONOMER

242. L-Histidinol:NAD+ oxidoreductase (MNXR2968_i), EC 1.1.1.23
   3 H(+) + 2 NADH(2-) + L-histidine zwitterion <-> L-histidinol(1+) + H2O + 2 NAD(+)  (intracellular)
   Genes: MetaCyc_GHXT_2730_MONOMER

243. MNXR3068_i, EC 1.1.1.286, 1.1.1.41
   D-threo-isocitrate(3-) + NAD(+) <-> NADH(2-) + CO(2) + 2-oxoglutarate  (intracellular)
   Genes: MetaCyc_GHXT_1949_MONOMER

244. MNXR62712_i, EC 2.6.1.-
   H(+) + 2-oxoglutarate + an aminated amine donor <-> L-glutamate + a deaminated amine donor  (intracellular)

245. MNXR37935_i, EC 6.3.2.17
   a 5,10-methylene-tetrahydrofolate + ATP + L-glutamate <-> a 5,10-methylene-tetrahydrofolate + ADP + phosphate  (intracellular)

246. MNXR37108_i, EC 6.3.2.17
   a tetrahydrofolate-glutamate + ATP + L-glutamate <-> a tetrahydrofolate-glutamate + ADP + phosphate  (intracellular)

247. MNXR37834_i
   H2O + GDP-4-dehydro-6-deoxy-alpha-D-mannose(2-) + L-glutamate <-> 2 H(+) + GDP-D-perosamine + 2-oxoglutarate  (intracellular)
   Genes: MetaCyc_GHXT_2314_MONOMER

248. MNXR3069_i, EC 1.1.1.42
   D-threo-isocitrate(3-) + NADP(+) <-> CO(2) + 2-oxoglutarate + NADPH  (intracellular)
   Genes: MetaCyc_GHXT_1949_MONOMER

249. MNXR19607_i, EC 1.2.4.2
   2 H(+) + a [2-oxoglutarate dehydrogenase E2 protein] N6-lipoyl-L-lysine + 2-oxoglutarate <-> a [2-oxoglutarate dehydrogenase E2 protein] N6-S-succinyldihydrolipoyl-L-lysine + CO(2)  (intracellular)

250. MNXR63852_i, EC 2.3.1.61
   H(+) + a [2-oxoglutarate dehydrogenase E2 protein] N6-dihydrolipoyl-L-lysine + succinyl-CoA <-> CoA + a [2-oxoglutarate dehydrogenase E2 protein] N6-S-succinyldihydrolipoyl-L-lysine  (intracellular)

251. MNXR62640_i, EC 2.5.1.3
   2 H(+) + 2-Methyl-4-amino-5-hydroxymethylpyrimidine diphosphate + 2-(2-carboxy-4-methylthiazol-5-yl)ethyl phosphate <-> diphosphate(3-) + CO(2) + thiamine(1+) monophosphate(2-)  (intracellular)
   Genes: MetaCyc_GHXT_2027_MONOMER or MetaCyc_GHXT_2759_MONOMER

252. MNXR55115_i, EC 3.5.1.6
   H(+) + H(+) + 3-ureido-isobutyrate + H2O <-> CO(2) + NH4(+) + (R)-3-aminoisobutyric acid zwitterion  (intracellular)
   Genes: MetaCyc_GHXT_2934_MONOMER

253. MNXR63862_i, EC 4.1.1.41
   H(+) + (R)-methylmalonyl-CoA <-> CO(2) + propanoyl-CoA  (intracellular)
   Genes: MetaCyc_GHXT_2006_MONOMER

254. MNXR62075_i, EC 6.2.1.13
   ADP + phosphate + propanoyl-CoA <-> CoA + ATP + propionate  (intracellular)
   Genes: MetaCyc_GHXT_2104_MONOMER

255. MNXR63861_i, EC 2.8.3.-
   propionate + succinyl-CoA <-> succinate(2-) + propanoyl-CoA  (intracellular)
   Genes: MetaCyc_GHXT_1253_MONOMER

256. MNXR62031_i, EC 4.1.1.41
   H(+) + (S)-methylmalonyl-CoA <-> CO(2) + propanoyl-CoA  (intracellular)
   Genes: MetaCyc_GHXT_2006_MONOMER

257. MNXR62028_i, EC 2.3.1.9
   CoA + 2-methylacetoacetyl-CoA(4-) <-> acetyl-CoA(4-) + propanoyl-CoA  (intracellular)
   Genes: MetaCyc_GHXT_2688_MONOMER or MetaCyc_GHXT_3051_MONOMER

258. MNXR62077_i, EC 6.2.1.17
   diphosphate(3-) + AMP + propanoyl-CoA <-> CoA + ATP + propionate  (intracellular)
   Genes: MetaCyc_GHXT_2506_MONOMER

259. MNXR62078_i, EC 2.8.3.1
   acetate + propanoyl-CoA <-> acetyl-CoA(4-) + propionate  (intracellular)
   Genes: MetaCyc_GHXT_453_MONOMER

260. MNXR24111_i, EC 2.3.1.12
   CoA + a [pyruvate dehydrogenase E2 protein] N6-S-acetyldihydrolipoyl-L-lysine <-> a [pyruvate dehydrogenase E2 protein] N6-dihydrolipoyl-L-lysine + acetyl-CoA(4-)  (intracellular)
   Genes: MetaCyc_GHXT_109_MONOMER

261. MNXR24110_i, EC 1.8.1.4
   H(+) + NADH(2-) + a [pyruvate dehydrogenase E2 protein] N6-lipoyl-L-lysine <-> a [pyruvate dehydrogenase E2 protein] N6-dihydrolipoyl-L-lysine + NAD(+)  (intracellular)
   Genes: MetaCyc_GHXT_109_MONOMER

262. MNXR20704_i, EC 1.2.1.3
   H2O + octanal + NAD(+) <-> 2 H(+) + NADH(2-) + octanoate  (intracellular)
   Genes: MetaCyc_GHXT_487_MONOMER or MetaCyc_GHXT_1423_MONOMER or MetaCyc_GHXT_1449_MONOMER or MetaCyc_GHXT_2907_MONOMER

263. MNXR22348_i
   NADH(2-) + H2O <-> (6S)-6beta-hydroxy-1,4,5,6-tetrahydronicotinamide adenine dinucleotide  (intracellular)

264. MNXR22349_i
   NADH(2-) + H2O <-> (6R)-6beta-hydroxy-1,4,5,6-tetrahydronicotinamide adenine dinucleotide  (intracellular)

265. MNXR23954_i, EC 1.3.1.9
   H(+) + NADH(2-) + a trans hexadecenoyl-[acp] <-> a palmitoyl-[acp] + NAD(+)  (intracellular)

266. MNXR38007_i, EC 2.3.1.51
   1-palmitoyl-sn-glycerol 3-phosphate + a palmitoyl-[acp] <-> dipalmitoyl phosphatidate + holo-[acyl-carrier protein]  (intracellular)
   Genes: MetaCyc_GHXT_276_MONOMER

267. RXN3O-1803
   a palmitoyl-[acp] + a malonyl-[acp] <-> a 3-oxo-stearoyl-[acp] + CO(2) + holo-[acyl-carrier protein]  (intracellular)
   Genes: MetaCyc_GHXT_191_MONOMER or MetaCyc_GHXT_206_MONOMER or MetaCyc_GHXT_387_MONOMER or MetaCyc_GHXT_388_MONOMER or MetaCyc_GHXT_3034_MONOMER or MetaCyc_GHXT_3038_MONOMER